Lactobacillus salivarius strain JCM 1044 (Tjmoutinho/Lactobacillus): genome-scale metabolic model of Ligilactobacillus salivarius
File 1624.53.xml in the GitHub repository Tjmoutinho/Lactobacillus.

The model has 1009 reactions, 1083 metabolites and 480 genes. Metabolites by compartment: cytosol 996, extracellular 87.
The model file names no subsystems; reactions are grouped by the subsystem or pathway that their identifiers have in BiGG, VMH, KEGG or MetaCyc, so a group may be only a fragment of its pathway.

Subsystems (reactions, genes):
- Reactions with no subsystem: 274, 201
- Transport: 94, 63
- Exchange and demand reactions: 88, 0
- Purine metabolism: 45, 34
- Pyrimidine metabolism: 40, 34
- Glycolysis / Gluconeogenesis: 22, 27
- Fatty acid biosynthesis: 18, 5
- Glycine, serine and threonine metabolism: 17, 19
- Porphyrin and chlorophyll metabolism: 16, 2
- Amino sugar and nucleotide sugar metabolism: 15, 17
- Arginine and proline metabolism: 13, 9
- Pentose phosphate pathway: 13, 13
- Alanine, aspartate and glutamate metabolism: 12, 15
- Galactose metabolism: 12, 13
- Cysteine and methionine metabolism: 12, 12
- Ubiquinone and other terpenoid-quinone biosynthesis: 12, 6
- Pantothenate and CoA biosynthesis: 11, 6
- Glycerophospholipid metabolism: 10, 9
- One carbon pool by folate: 10, 6
- Propanoate metabolism: 8, 10
- Pentose and glucuronate interconversions: 8, 12
- Primary bile acid biosynthesis: 8, 4
- Pyruvate metabolism: 8, 12
- Fructose and mannose metabolism: 8, 8
- Terpenoid backbone biosynthesis: 8, 8
- Nicotinate and nicotinamide metabolism: 8, 7
- Peptidoglycan biosynthesis: 7, 4
- Streptomycin biosynthesis: 7, 8
- Fatty acid elongation: 7, 1
- Lysine biosynthesis: 7, 4
- Vitamin B6 metabolism: 7, 5
- Folate biosynthesis: 7, 3
- Naphthalene degradation: 7, 3
- Starch and sucrose metabolism: 6, 6
- Anthocyanin biosynthesis: 6, 1
- Valine, leucine and isoleucine degradation: 6, 2
- Thiamine metabolism: 6, 5
- Geraniol degradation: 5, 3
- Glyoxylate and dicarboxylate metabolism: 5, 4
- Glutathione metabolism: 4, 4
- Phenylalanine metabolism: 4, 4
- Atrazine degradation: 4, 3
- Retinol metabolism: 4, 3
- Histidine metabolism: 4, 4
- Methane metabolism: 3, 5
- alpha-Linolenic acid metabolism: 3, 1
- Glycerolipid metabolism: 3, 4
- Taurine and hypotaurine metabolism: 3, 4
- Fatty Acid Degradation: 3, 3
- Steroid biosynthesis: 3, 1
- D-Alanine metabolism: 3, 3
- Phenylalanine, tyrosine and tryptophan biosynthesis: 3, 3
- Drug metabolism - cytochrome P450: 3, 2
- Tryptophan metabolism: 3, 2
- D-Glutamine and D-glutamate metabolism: 3, 3
- Sphingolipid metabolism: 2, 1
- Benzoate degradation: 2, 2
- Limonene and pinene degradation: 2, 1
- glycerol-3-phosphate to cytochrome bo oxidase electron transfer: 2, 1
- beta-Alanine metabolism: 2, 2
- Ascorbate and aldarate metabolism: 2, 2
- Inositol phosphate metabolism: 2, 1
- Riboflavin metabolism: 2, 1
- Carbon fixation in photosynthetic organisms: 2, 2
- Aminobenzoate degradation: 2, 2
- Ether lipid metabolism: 2, 1
- superpathway of chorismate metabolism: 2, 1
- Polycyclic aromatic hydrocarbon degradation: 2, 1
- Lysine degradation: 2, 1
- Chloroalkane and chloroalkene degradation: 2, 2
- Carotenoid biosynthesis: 2, 4
- Glycosphingolipid biosynthesis - ganglio series: 2, 2
- Drug metabolism - other enzymes: 2, 2
- Tyrosine metabolism: 2, 4
- S-adenosyl-L-methionine cycle I: 1, 1
- (aminomethyl)phosphonate degradation: 1, 1
- Phosphonate and phosphinate metabolism: 1, 1
- 2-deoxy-D-glucose 6-phosphate degradation: 1, 1
- pyruvate fermentation to opines: 1, 1
- L-proline biosynthesis II (from arginine): 1, 3
- poly(ribitol phosphate) wall teichoic acid biosynthesis I (B. subtilis): 1, 1
- fructan biosynthesis: 1, 1
- glycerol degradation I: 1, 3
- citrate lyase activation: 1, 1
- Butirosin and neomycin biosynthesis: 1, 1
- Clavulanic acid biosynthesis: 1, 2
- acetyl-CoA fermentation to butanoate II: 1, 1
- Synthesis and degradation of ketone bodies: 1, 1
- Lipoic acid metabolism: 1, 1
- succinoglycan biosynthesis: 1, 1
- Flavone and flavonol biosynthesis: 1, 1
- Butanoate metabolism: 1, 1
- rubber biosynthesis: 1, 1
- Nitrogen metabolism: 1, 1
- sophoraflavanone G biosynthesis: 1, 1
- glycerol degradation V: 1, 3
- heterolactic fermentation: 1, 1
- ATP biosynthesis: 1, 5
- Citrate cycle (TCA cycle): 1, 1
- Lipopolysaccharide biosynthesis: 1, 1
- superpathway of methylglyoxal degradation: 1, 2
- aerobic respiration I (cytochrome c): 1, 3
- lactose degradation II: 1, 1
- Toluene degradation: 1, 1
- Cyanoamino acid metabolism: 1, 1
- Metabolism of xenobiotics by cytochrome P450: 1, 2
- L-methionine salvage from L-homocysteine: 1, 1
- L-lysine biosynthesis V: 1, 1
- Styrene degradation: 1, 1
- C5-Branched dibasic acid metabolism: 1, 1
- sedoheptulose bisphosphate bypass: 1, 3
- Polyketide sugar unit biosynthesis: 1, 1
- pentose phosphate pathway (oxidative branch) I: 1, 1
- 2'-deoxymugineic acid phytosiderophore biosynthesis: 1, 1
- superpathway of pentose and pentitol degradation: 1, 1
- enterobacterial common antigen biosynthesis: 1, 0
- superpathway of ergosterol biosynthesis I: 1, 0
- L-leucine degradation I: 1, 0
- L-isoleucine degradation I: 1, 0

Biomass reaction GramPositiveBiomass auto biomass: 41.2914 ATP + 0.00793966 NAD + 0.00793966 NADP + 0.00793966 CoA + 0.00793966 FAD + 0.00793966 Pyridoxal phosphate + 0.00793966 S-Adenosyl-L-methionine + 0.261005 L-Glutamate + 0.00793966 Heme + 0.00793966 Mn2+ + 0.409331 Glycine + 0.00793966 Zn2+ + 0.267561 L-Alanine + 0.0424026 GTP + 0.323695 L-Lysine + 0.148326 L-Aspartate + 0.00793966 GSH + 0.00793966 Sulfate + 0.193398 L-Arginine + 0.0261242 CTP + 0.261005 L-Glutamine + 0.216753 L-Serine + 0.00793966 TPP + 0.00793966 Cu2+ + 0.113498 L-Methionine + 0.0282247 UTP + 0.00793966 Ca2+ + 0.0544956 L-Tryptophan + 0.176189 L-Phenylalanine + 41.257 H+ + 0.11104 L-Tyrosine + 0.056954 L-Cysteine + 0.00793966 Tetrahydrofolate + 0.00793966 Cl- + 0.34746 L-Leucine + 0.0181159 dATP + 0.00793966 Putrescine + 0.0819482 L-Histidine + 0.161028 L-Proline + 0.148326 L-Asparagine + 0.00793966 Co2+ + 0.307716 L-Valine + 0.186842 L-Threonine + 0.00793966 Calomide + 0.00793966 10-Formyltetrahydrofolate + 0.00793966 K+ + 0.00793966 Riboflavin + 0.0087623 dGTP + 0.00793966 Mg + 0.00793966 Spermidine + 0.270429 L-Isoleucine + 0.00793966 5-Methyltetrahydrofolate + 0.0087623 dCTP + 0.0181159 TTP + 0.00793966 Siroheme + 0.00180606 Bactoprenyl diphosphate + 0.00793966 Fe2+ + 0.00793966 fe3 + 0.00180606 tcam + 0.00793966 ACP + 0.00793966 2-Demethylmenaquinone 8 + 0.00793966 Menaquinone 8 + 0.00858713 phosphatidylethanolamine dioctadecanoyl + 0.00858713 Phosphatidylglycerol dioctadecanoyl + 0.00793966 Ubiquinone-8 + 0.00180606 Peptidoglycan polymer (n subunits) + 0.00180606 glycerol teichoic acid (n=45), linked, unsubstituted + 0.00180606 glycerol teichoic acid (n=45), linked, D-ala substituted + 0.00180606 glycerol teichoic acid (n=45), linked, glucose substituted + 0.00858713 Diisoheptadecanoylphosphatidylethanolamine + 0.00858713 Dianteisoheptadecanoylphosphatidylethanolamine + 0.00858713 Diisoheptadecanoylphosphatidylglycerol + 0.00858713 Dianteisoheptadecanoylphosphatidylglycerol + 0.00180606 Stearoyllipoteichoic acid (n=24), linked, unsubstituted + 0.00180606 Isoheptadecanoyllipoteichoic acid (n=24), linked, unsubstituted + 0.00180606 Anteisoheptadecanoyllipoteichoic acid (n=24), linked, unsubstituted + 0.00180606 Stearoyllipoteichoic acid (n=24), linked, glucose substituted + 0.00180606 Isoheptadecanoyllipoteichoic acid (n=24), linked, glucose substituted + 0.00180606 Anteisoheptadecanoyllipoteichoic acid (n=24), linked, glucose substituted + 0.00180606 Stearoyllipoteichoic acid (n=24), linked, N-acetyl-D-glucosamine + 0.00180606 Isoheptadecanoyllipoteichoic acid (n=24), linked, N-acetyl-D-glucosamine + 0.00180606 Anteisoheptadecanoyllipoteichoic acid (n=24), linked, N-acetyl-D-glucosamine + 0.00180606 Stearoyllipoteichoic acid (n=24), linked, D-alanine substituted + 0.00180606 Isoheptadecanoyllipoteichoic acid (n=24), linked, D-alanine substituted + 0.00180606 Anteisoheptadecanoyllipoteichoic acid (n=24), linked, D-alanine substituted + 0.00858713 Stearoylcardiolipin (B. subtilis) + 0.00858713 Isoheptadecanoylcardiolipin (B. subtilis) + 0.00858713 Anteisoheptadecanoylcardiolipin (B. subtilis) + Protein biosynthesis + DNA replication + RNA transcription => 45.354 H2O + 41.257 ADP + 41.2491 Phosphate + 0.184903 PPi + 0.00793966 Dimethylbenzimidazole + 0.00793966 Cobinamide + Biomass + 0.00793966 apo-ACP + 0.00722423 Peptidoglycan polymer (n-1 subunits)